Biosynthesis of secondary metabolites - Arthrobacter oryzae (part 1 of 3)
KEGG pathway aod01110
Organism: Arthrobacter oryzae (Prokaryotes > Bacteria > Actinomycetota > Arthrobacter)
Genes are placed on KEGG's reference pathway by orthology. The organism may not use every step.
Class: Pathway map

Valine/isoleucine biosynthesis, pyruvate => valine / 2-oxobutanoate => isoleucine (module M00019, complete in this genome):
1) Pyruvate <=> (S)-2-Acetolactate. (S)-2-Acetolactate + CO2 <=> 2 Pyruvate (R00226, EC 2.2.1.6). Catalysed by acetolactate synthase I/II/III large subunit: Q8Z05_04685, Q8Z05_12245, Q8Z05_17265, Q8Z05_20850; acetolactate synthase I/III small subunit: ilvN (Q8Z05_20845).
2) (S)-2-Acetolactate <=> 3-Hydroxy-3-methyl-2-oxobutanoic acid (R05071, EC 1.1.1.86). Catalysed by ketol-acid reductoisomerase: ilvC (Q8Z05_20840).
3) 3-Hydroxy-3-methyl-2-oxobutanoic acid <=> (R)-2,3-Dihydroxy-3-methylbutanoate. (R)-2,3-Dihydroxy-3-methylbutanoate + NADP+ <=> 3-Hydroxy-3-methyl-2-oxobutanoic acid + NADPH + H+ (R04440, EC 1.1.1.86). Catalysed by ketol-acid reductoisomerase: ilvC.
- Alternative to steps 2-3: (S)-2-Acetolactate => (R)-2,3-Dihydroxy-3-methylbutanoate. (R)-2,3-Dihydroxy-3-methylbutanoate + NADP+ <=> (S)-2-Acetolactate + NADPH + H+ (R04439, EC 1.1.1.86). Catalysed by ketol-acid reductoisomerase: ilvC.
4) (R)-2,3-Dihydroxy-3-methylbutanoate <=> 3-Methyl-2-oxobutanoic acid. (R)-2,3-Dihydroxy-3-methylbutanoate <=> 3-Methyl-2-oxobutanoic acid + H2O (R04441, EC 4.2.1.9). Catalysed by dihydroxy-acid dehydratase: ilvD (Q8Z05_20855).
5) 3-Methyl-2-oxobutanoic acid <=> L-Valine. L-Valine + 2-Oxoglutarate <=> 3-Methyl-2-oxobutanoic acid + L-Glutamate (R01214, EC 2.6.1.42). Catalysed by branched-chain amino acid aminotransferase: Q8Z05_20800.
6) New starting compound: 2-Oxobutanoate <=> (S)-2-Aceto-2-hydroxybutanoate. Pyruvate + 2-Oxobutanoate <=> (S)-2-Aceto-2-hydroxybutanoate + CO2 (R08648, EC 2.2.1.6). Catalysed by acetolactate synthase I/II/III large subunit: Q8Z05_04685, Q8Z05_12245, Q8Z05_17265, Q8Z05_20850; acetolactate synthase I/III small subunit: ilvN.
7) (S)-2-Aceto-2-hydroxybutanoate <=> (R)-3-Hydroxy-3-methyl-2-oxopentanoate (R05069, EC 1.1.1.86). Catalysed by ketol-acid reductoisomerase: ilvC.
8) (R)-3-Hydroxy-3-methyl-2-oxopentanoate <=> (R)-2,3-Dihydroxy-3-methylpentanoate. (R)-2,3-Dihydroxy-3-methylpentanoate + NADP+ <=> (R)-3-Hydroxy-3-methyl-2-oxopentanoate + NADPH + H+ (R05068, EC 1.1.1.86). Catalysed by ketol-acid reductoisomerase: ilvC.
9) (R)-2,3-Dihydroxy-3-methylpentanoate <=> (S)-3-Methyl-2-oxopentanoic acid. (R)-2,3-Dihydroxy-3-methylpentanoate <=> (S)-3-Methyl-2-oxopentanoic acid + H2O (R05070, EC 4.2.1.9). Catalysed by dihydroxy-acid dehydratase: ilvD.
10) (S)-3-Methyl-2-oxopentanoic acid <=> L-Isoleucine. L-Isoleucine + 2-Oxoglutarate <=> (S)-3-Methyl-2-oxopentanoic acid + L-Glutamate (R02199, EC 2.6.1.42). Catalysed by branched-chain amino acid aminotransferase: Q8Z05_20800.

Histidine biosynthesis, PRPP => histidine (module M00026, complete in this genome):
1) 5-Phospho-alpha-D-ribose 1-diphosphate <=> 1-(5-Phospho-D-ribosyl)-ATP. 1-(5-Phospho-D-ribosyl)-ATP + Diphosphate <=> ATP + 5-Phospho-alpha-D-ribose 1-diphosphate (R01071, EC 2.4.2.17). Catalysed by ATP phosphoribosyltransferase: hisG (Q8Z05_16205).
2) 1-(5-Phospho-D-ribosyl)-ATP <=> Phosphoribosyl-AMP. 1-(5-Phospho-D-ribosyl)-ATP + H2O <=> Phosphoribosyl-AMP + Diphosphate (R04035, EC 3.6.1.31). Catalysed by phosphoribosyl-ATP pyrophosphohydrolase: Q8Z05_16200.
3) Phosphoribosyl-AMP <=> 5-(5-Phospho-D-ribosylaminoformimino)-1-(5-phosphoribosyl)-imidazole-4-carboxamide. Phosphoribosyl-AMP + H2O <=> 5-(5-Phospho-D-ribosylaminoformimino)-1-(5-phosphoribosyl)-imidazole-4-carboxamide (R04037, EC 3.5.4.19). Catalysed by phosphoribosyl-AMP cyclohydrolase: hisI (Q8Z05_16220).
4) 5-(5-Phospho-D-ribosylaminoformimino)-1-(5-phosphoribosyl)-imidazole-4-carboxamide <=> N-(5'-Phospho-D-1'-ribulosylformimino)-5-amino-1-(5''-phospho-D-ribosyl)-4-imidazolecarboxamide (R04640, EC 5.3.1.16). Catalysed by phosphoribosyl isomerase A: priA (Q8Z05_15135).
5) N-(5'-Phospho-D-1'-ribulosylformimino)-5-amino-1-(5''-phospho-D-ribosyl)-4-imidazolecarboxamide <=> D-erythro-1-(Imidazol-4-yl)glycerol 3-phosphate. N-(5'-Phospho-D-1'-ribulosylformimino)-5-amino-1-(5''-phospho-D-ribosyl)-4-imidazolecarboxamide + L-Glutamine <=> D-erythro-1-(Imidazol-4-yl)glycerol 3-phosphate + 1-(5'-Phosphoribosyl)-5-amino-4-imidazolecarboxamide + L-Glutamate (R04558, EC 4.3.2.10). Catalysed by imidazole glycerol-phosphate synthase subunit HisF: hisF (Q8Z05_16210); imidazole glycerol-phosphate synthase subunit HisH: hisH (Q8Z05_15125).
6) D-erythro-1-(Imidazol-4-yl)glycerol 3-phosphate <=> 3-(Imidazol-4-yl)-2-oxopropyl phosphate. D-erythro-1-(Imidazol-4-yl)glycerol 3-phosphate <=> 3-(Imidazol-4-yl)-2-oxopropyl phosphate + H2O (R03457, EC 4.2.1.19). Catalysed by imidazoleglycerol-phosphate dehydratase: hisB (Q8Z05_15120).
7) 3-(Imidazol-4-yl)-2-oxopropyl phosphate <=> L-Histidinol phosphate. L-Histidinol phosphate + 2-Oxoglutarate <=> 3-(Imidazol-4-yl)-2-oxopropyl phosphate + L-Glutamate (R03243, EC 2.6.1.9). Catalysed by histidinol-phosphate aminotransferase: Q8Z05_07280, hisC (Q8Z05_12910), Q8Z05_15115.
8) L-Histidinol phosphate <=> L-Histidinol. L-Histidinol phosphate + H2O <=> L-Histidinol + Orthophosphate (R03013, EC 3.1.3.15). Catalysed by histidinol-phosphatase: hisN (Q8Z05_00100).
9) L-Histidinol <=> L-Histidinal. L-Histidinol + NAD+ <=> L-Histidinal + NADH + H+ (R03012, EC 1.1.1.23). Catalysed by histidinol dehydrogenase: hisD (Q8Z05_15710).
10) L-Histidinal <=> L-Histidine. L-Histidinal + H2O + NAD+ <=> L-Histidine + NADH + H+ (R01163, EC 1.1.1.23). Catalysed by histidinol dehydrogenase: hisD.

Siroheme biosynthesis, glutamyl-tRNA => siroheme (module M00846, complete in this genome):
1) L-Glutamyl-tRNA(Glu) <=> (S)-4-Amino-5-oxopentanoate. L-Glutamyl-tRNA(Glu) + NADPH + H+ <=> (S)-4-Amino-5-oxopentanoate + tRNA(Glu) + NADP+ (R04109, EC 1.2.1.70). Catalysed by glutamyl-tRNA reductase: Q8Z05_00735.
2) (S)-4-Amino-5-oxopentanoate <=> 5-Aminolevulinate. 5-Aminolevulinate <=> (S)-4-Amino-5-oxopentanoate (R02272, EC 5.4.3.8). Catalysed by glutamate-1-semialdehyde 2,1-aminomutase: hemL (Q8Z05_00685).
3) 5-Aminolevulinate <=> Porphobilinogen. 2 5-Aminolevulinate <=> Porphobilinogen + 2 H2O (R00036, EC 4.2.1.24). Catalysed by porphobilinogen synthase: hemB (Q8Z05_00695).
4) Porphobilinogen <=> Hydroxymethylbilane. 4 Porphobilinogen + H2O <=> Hydroxymethylbilane + 4 Ammonia (R00084, EC 2.5.1.61). Catalysed by hydroxymethylbilane synthase: hemC (Q8Z05_00705).
5) Hydroxymethylbilane <=> Uroporphyrinogen III. Hydroxymethylbilane <=> Uroporphyrinogen III + H2O (R03165, EC 4.2.1.75). Catalysed by uroporphyrinogen-III synthase: Q8Z05_14125; uroporphyrinogen III methyltransferase / synthase: Q8Z05_00700.
6) Uroporphyrinogen III <=> Precorrin 2. 2 S-Adenosyl-L-methionine + Uroporphyrinogen III <=> 2 S-Adenosyl-L-homocysteine + Precorrin 2 (R03194, EC 2.1.1.107). Catalysed by uroporphyrin-III C-methyltransferase / precorrin-2 dehydrogenase / sirohydrochlorin ferrochelatase: cobA (Q8Z05_02420); uroporphyrin-III C-methyltransferase: cobA (Q8Z05_14130); uroporphyrinogen III methyltransferase / synthase: Q8Z05_00700.
7) Precorrin 2 <=> Sirohydrochlorin. Precorrin 2 + NAD+ <=> Sirohydrochlorin + NADH + H+ (R03947, EC 1.3.1.76). Catalysed by uroporphyrin-III C-methyltransferase / precorrin-2 dehydrogenase / sirohydrochlorin ferrochelatase: cobA.
8) Sirohydrochlorin <=> Siroheme. Siroheme + 2 H+ <=> Fe2+ + Sirohydrochlorin (R02864, EC 4.99.1.4). Catalysed by uroporphyrin-III C-methyltransferase / precorrin-2 dehydrogenase / sirohydrochlorin ferrochelatase: cobA.

Shikimate pathway, phosphoenolpyruvate + erythrose-4P => chorismate (module M00022, complete in this genome):
1) Phosphoenolpyruvate + D-Erythrose 4-phosphate <=> 2-Dehydro-3-deoxy-D-arabino-heptonate 7-phosphate. Phosphoenolpyruvate + D-Erythrose 4-phosphate + H2O <=> 2-Dehydro-3-deoxy-D-arabino-heptonate 7-phosphate + Orthophosphate (R01826, EC 2.5.1.54). Catalysed by 3-deoxy-7-phosphoheptulonate synthase: Q8Z05_03475, Q8Z05_15550.
2) 2-Dehydro-3-deoxy-D-arabino-heptonate 7-phosphate <=> 3-Dehydroquinate. 2-Dehydro-3-deoxy-D-arabino-heptonate 7-phosphate <=> 3-Dehydroquinate + Orthophosphate (R03083, EC 4.2.3.4). Catalysed by 3-dehydroquinate synthase: aroB (Q8Z05_19460).
3) 3-Dehydroquinate <=> 3-Dehydroshikimate. 3-Dehydroquinate <=> 3-Dehydroshikimate + H2O (R03084, EC 4.2.1.10). Catalysed by 3-dehydroquinate dehydratase II: aroQ (Q8Z05_03920).
4) 3-Dehydroshikimate <=> Shikimate. Reaction R02413. No gene is listed for this step.
5) Shikimate <=> Shikimate 3-phosphate. ATP + Shikimate <=> ADP + Shikimate 3-phosphate (R02412, EC 2.7.1.71). Catalysed by shikimate kinase: Q8Z05_19465.
6) Shikimate 3-phosphate <=> 5-O-(1-Carboxyvinyl)-3-phosphoshikimate. Phosphoenolpyruvate + Shikimate 3-phosphate <=> Orthophosphate + 5-O-(1-Carboxyvinyl)-3-phosphoshikimate (R03460, EC 2.5.1.19). Catalysed by 3-phosphoshikimate 1-carboxyvinyltransferase: aroA (Q8Z05_00090).
7) 5-O-(1-Carboxyvinyl)-3-phosphoshikimate <=> Chorismate. 5-O-(1-Carboxyvinyl)-3-phosphoshikimate <=> Chorismate + Orthophosphate (R01714, EC 4.2.3.5). Catalysed by chorismate synthase: aroC (Q8Z05_19470).

Threonine biosynthesis, aspartate => homoserine => threonine (module M00018, complete in this genome):
1) L-Aspartate <=> 4-Phospho-L-aspartate. ATP + L-Aspartate <=> ADP + 4-Phospho-L-aspartate (R00480, EC 2.7.2.4). Catalysed by aspartate kinase: Q8Z05_10760.
2) 4-Phospho-L-aspartate <=> L-Aspartate 4-semialdehyde. L-Aspartate 4-semialdehyde + Orthophosphate + NADP+ <=> 4-Phospho-L-aspartate + NADPH + H+ (R02291, EC 1.2.1.11). Catalysed by aspartate-semialdehyde dehydrogenase: asd (Q8Z05_01990).
3) L-Aspartate 4-semialdehyde <=> L-Homoserine. L-Homoserine + NAD+ <=> L-Aspartate 4-semialdehyde + NADH + H+ (R01773, EC 1.1.1.3). Catalysed by homoserine dehydrogenase: Q8Z05_21290. Alternatively: L-Homoserine + NADP+ <=> L-Aspartate 4-semialdehyde + NADPH + H+ (R01775, EC 1.1.1.3). Catalysed by homoserine dehydrogenase: Q8Z05_21290.
4) L-Homoserine <=> O-Phospho-L-homoserine. ATP + L-Homoserine <=> ADP + O-Phospho-L-homoserine (R01771, EC 2.7.1.39). Catalysed by homoserine kinase: thrB (Q8Z05_21280).
5) O-Phospho-L-homoserine <=> L-Threonine. O-Phospho-L-homoserine + H2O <=> L-Threonine + Orthophosphate (R01466, EC 4.2.3.1). Catalysed by threonine synthase: thrC (Q8Z05_21285).

Pantothenate biosynthesis, valine/L-aspartate => pantothenate (module M00119, complete in this genome):
1) L-Valine <=> 3-Methyl-2-oxobutanoic acid. Reaction R01214 (Q8Z05_20800), as in step 5 of module M00019.
2) 3-Methyl-2-oxobutanoic acid <=> 2-Dehydropantoate. 5,10-Methylenetetrahydrofolate + 3-Methyl-2-oxobutanoic acid + H2O <=> Tetrahydrofolate + 2-Dehydropantoate (R01226, EC 2.1.2.11). Catalysed by 3-methyl-2-oxobutanoate hydroxymethyltransferase: panB (Q8Z05_15740).
3) 2-Dehydropantoate <=> (R)-Pantoate. (R)-Pantoate + NADP+ <=> 2-Dehydropantoate + NADPH + H+ (R02472, EC 1.1.1.169). Catalysed by 2-dehydropantoate 2-reductase: Q8Z05_06040.
4) New starting compound: L-Aspartate <=> beta-Alanine. L-Aspartate <=> beta-Alanine + CO2 (R00489, EC 4.1.1.11). Catalysed by aspartate 1-decarboxylase: Q8Z05_06510.
5) (R)-Pantoate + beta-Alanine <=> Pantothenate. ATP + (R)-Pantoate + beta-Alanine <=> AMP + Diphosphate + Pantothenate (R02473, EC 6.3.2.1). Catalysed by pantoate--beta-alanine ligase: Q8Z05_08890.

Leucine biosynthesis, 2-oxoisovalerate => 2-oxoisocaproate (module M00432, complete in this genome):
1) 3-Methyl-2-oxobutanoic acid + Acetyl-CoA <=> alpha-Isopropylmalate. alpha-Isopropylmalate + CoA <=> Acetyl-CoA + 3-Methyl-2-oxobutanoic acid + H2O (R01213, EC 2.3.3.13). Catalysed by 2-isopropylmalate synthase: leuA (Q8Z05_19220).
2) alpha-Isopropylmalate <=> (2R,3S)-3-Isopropylmalate. alpha-Isopropylmalate <=> 2-Isopropylmaleate + H2O (R03968, EC 4.2.1.33). Catalysed by 3-isopropylmalate/(R)-2-methylmalate dehydratase large subunit: leuC (Q8Z05_20735); 3-isopropylmalate/(R)-2-methylmalate dehydratase small subunit: leuD (Q8Z05_20730). Then: (2R,3S)-3-Isopropylmalate <=> 2-Isopropylmaleate + H2O (R04001, EC 4.2.1.33). Catalysed by 3-isopropylmalate/(R)-2-methylmalate dehydratase large subunit: leuC; 3-isopropylmalate/(R)-2-methylmalate dehydratase small subunit: leuD.
3) (2R,3S)-3-Isopropylmalate => 4-Methyl-2-oxopentanoate. (2R,3S)-3-Isopropylmalate + NAD+ <=> (2S)-2-Isopropyl-3-oxosuccinate + NADH + H+ (R04426, EC 1.1.1.85). Catalysed by 3-isopropylmalate dehydrogenase: Q8Z05_20805. Then: 4-Methyl-2-oxopentanoate + CO2 <=> (2S)-2-Isopropyl-3-oxosuccinate (R01652). Non-enzymatic.

dTDP-L-Rha biosynthesis, Glc-1P => dTDP-L-Rha (module M00793, complete in this genome):
1) D-Glucose 1-phosphate <=> dTDP-glucose. dTTP + D-Glucose 1-phosphate <=> Diphosphate + dTDP-glucose (R02328, EC 2.7.7.24). Catalysed by glucose-1-phosphate thymidylyltransferase: rfbA (Q8Z05_00275).
2) dTDP-glucose <=> dTDP-4-oxo-6-deoxy-D-glucose. dTDP-glucose <=> dTDP-4-oxo-6-deoxy-D-glucose + H2O (R06513, EC 4.2.1.46). Catalysed by dTDP-glucose 4,6-dehydratase: rfbB (Q8Z05_00270).
3) dTDP-4-oxo-6-deoxy-D-glucose <=> dTDP-4-dehydro-beta-L-rhamnose (R06514, EC 5.1.3.13). Catalysed by dTDP-4-dehydrorhamnose 3,5-epimerase/reductase: Q8Z05_00265.
4) dTDP-4-dehydro-beta-L-rhamnose <=> dTDP-L-rhamnose. dTDP-L-rhamnose + NADP+ <=> dTDP-4-dehydro-beta-L-rhamnose + NADPH + H+ (R02777, EC 1.1.1.133). Catalysed by dTDP-4-dehydrorhamnose 3,5-epimerase/reductase: Q8Z05_00265.

Cysteine biosynthesis, serine => cysteine (module M00021, complete in this genome):
1) L-Serine <=> O-Acetyl-L-serine. L-Serine + Acetyl-CoA <=> O-Acetyl-L-serine + CoA (R00586, EC 2.3.1.30). Catalysed by serine O-acetyltransferase: epsC (Q8Z05_20395).
2) O-Acetyl-L-serine + Hydrogen sulfide <=> L-Cysteine. O-Acetyl-L-serine + Hydrogen sulfide <=> L-Cysteine + Acetate (R00897, EC 2.5.1.47). Catalysed by cysteine synthase: Q8Z05_00005, cysK (Q8Z05_20390).

Heme biosynthesis, plants and bacteria, glutamate => heme (module M00121, partly present):
1) L-Glutamate <=> L-Glutamyl-tRNA(Glu). tRNA(Glu) + L-Glutamate + ATP <=> L-Glutamyl-tRNA(Glu) + Diphosphate + AMP (R05578, EC 6.1.1.17). Catalysed by glutamyl-tRNA synthetase: gluQRS (Q8Z05_07065), gltX (Q8Z05_20780).
2) L-Glutamyl-tRNA(Glu) <=> (S)-4-Amino-5-oxopentanoate. Reaction R04109 (Q8Z05_00735), as in step 1 of module M00846.
3) (S)-4-Amino-5-oxopentanoate <=> 5-Aminolevulinate. Reaction R02272 (hemL), as in step 2 of module M00846.
4) 5-Aminolevulinate <=> Porphobilinogen. Reaction R00036 (hemB), as in step 3 of module M00846.
5) Porphobilinogen <=> Hydroxymethylbilane. Reaction R00084 (hemC), as in step 4 of module M00846.
6) Hydroxymethylbilane <=> Uroporphyrinogen III. Reaction R03165 (Q8Z05_14125, Q8Z05_00700), as in step 5 of module M00846.
7) Uroporphyrinogen III <=> Coproporphyrinogen III. Uroporphyrinogen III <=> Coproporphyrinogen III + 4 CO2 (R03197, EC 4.1.1.37). Catalysed by uroporphyrinogen decarboxylase: hemE (Q8Z05_00730).
8) Coproporphyrinogen III <=> Protoporphyrinogen IX. Reaction R03220 or R06895. No gene is listed for this step.
9) Protoporphyrinogen IX <=> Protoporphyrin. Protoporphyrinogen IX + 3 Oxygen <=> Protoporphyrin + 3 Hydrogen peroxide (R03222, EC 1.3.3.4). Catalysed by protoporphyrinogen/coproporphyrinogen III oxidase: hemG (Q8Z05_00725).
10) Protoporphyrin <=> Heme. Protoporphyrin + Fe2+ <=> Heme + 2 H+ (R00310, EC 4.98.1.1). Catalysed by protoporphyrin/coproporphyrin ferrochelatase: Q8Z05_00710.

Riboflavin biosynthesis, plants and bacteria, GTP => riboflavin/FMN/FAD (module M00125, partly present):
1) GTP <=> 2,5-Diamino-6-(5-phospho-D-ribosylamino)pyrimidin-4(3H)-one. GTP + 4 H2O <=> Formate + 2,5-Diamino-6-(5-phospho-D-ribosylamino)pyrimidin-4(3H)-one + 2 Orthophosphate (R00425, EC 3.5.4.25). Catalysed by GTP cyclohydrolase II: ribA (Q8Z05_16190); 3,4-dihydroxy 2-butanone 4-phosphate synthase / GTP cyclohydrolase II: ribB (Q8Z05_16185).
2) 2,5-Diamino-6-(5-phospho-D-ribosylamino)pyrimidin-4(3H)-one <=> 5-Amino-6-(5'-phosphoribosylamino)uracil. 2,5-Diamino-6-(5-phospho-D-ribosylamino)pyrimidin-4(3H)-one + H2O <=> 5-Amino-6-(5'-phosphoribosylamino)uracil + Ammonia (R03459, EC 3.5.4.26). Catalysed by diaminohydroxyphosphoribosylaminopyrimidine deaminase / 5-amino-6-(5-phosphoribosylamino)uracil reductase: ribD (Q8Z05_16175).
3) 5-Amino-6-(5'-phosphoribosylamino)uracil <=> 5-Amino-6-(5'-phospho-D-ribitylamino)uracil. 5-Amino-6-(5'-phospho-D-ribitylamino)uracil + NADP+ <=> 5-Amino-6-(5'-phosphoribosylamino)uracil + NADPH + H+ (R03458, EC 1.1.1.193). Catalysed by diaminohydroxyphosphoribosylaminopyrimidine deaminase / 5-amino-6-(5-phosphoribosylamino)uracil reductase: ribD.
4) 5-Amino-6-(5'-phospho-D-ribitylamino)uracil <=> 5-Amino-6-(1-D-ribitylamino)uracil. Reaction R07280. No gene is listed for this step.
5) New starting compound: D-Ribulose 5-phosphate <=> L-3,4-Dihydroxybutan-2-one 4-phosphate. D-Ribulose 5-phosphate <=> L-3,4-Dihydroxybutan-2-one 4-phosphate + Formate (R07281, EC 4.1.99.12). Catalysed by 3,4-dihydroxy 2-butanone 4-phosphate synthase: ribB.
6) 5-Amino-6-(1-D-ribitylamino)uracil + L-3,4-Dihydroxybutan-2-one 4-phosphate <=> 6,7-Dimethyl-8-(D-ribityl)lumazine. 5-Amino-6-(1-D-ribitylamino)uracil + L-3,4-Dihydroxybutan-2-one 4-phosphate <=> 6,7-Dimethyl-8-(D-ribityl)lumazine + 2 H2O + Orthophosphate (R04457, EC 2.5.1.78). Catalysed by 6,7-dimethyl-8-ribityllumazine synthase: ribH (Q8Z05_16195).
7) 6,7-Dimethyl-8-(D-ribityl)lumazine <=> Riboflavin. 2 6,7-Dimethyl-8-(D-ribityl)lumazine <=> Riboflavin + 5-Amino-6-(1-D-ribitylamino)uracil (R00066, EC 2.5.1.9). Catalysed by riboflavin synthase: Q8Z05_16180.
8) Riboflavin <=> FMN. ATP + Riboflavin <=> ADP + FMN (R00549, EC 2.7.1.26). Catalysed by riboflavin kinase / FMN adenylyltransferase: Q8Z05_14935.
9) FMN <=> FAD. ATP + FMN <=> Diphosphate + FAD (R00161, EC 2.7.7.2). Catalysed by riboflavin kinase / FMN adenylyltransferase: Q8Z05_14935.

C5 isoprenoid biosynthesis, non-mevalonate pathway (module M00096, partly present):
1) D-Glyceraldehyde 3-phosphate + Pyruvate <=> 1-Deoxy-D-xylulose 5-phosphate. Pyruvate + D-Glyceraldehyde 3-phosphate <=> 1-Deoxy-D-xylulose 5-phosphate + CO2 (R05636, EC 2.2.1.7). Catalysed by 1-deoxy-D-xylulose-5-phosphate synthase: dxs (Q8Z05_16000).
2) 1-Deoxy-D-xylulose 5-phosphate <=> 2-C-Methyl-D-erythritol 4-phosphate. 2-C-Methyl-D-erythritol 4-phosphate + NADP+ <=> 1-Deoxy-D-xylulose 5-phosphate + NADPH + H+ (R05688, EC 1.1.1.267). Catalysed by 1-deoxy-D-xylulose-5-phosphate reductoisomerase: dxr (Q8Z05_14770).
3) 2-C-Methyl-D-erythritol 4-phosphate <=> 4-(Cytidine 5'-diphospho)-2-C-methyl-D-erythritol. 2-C-Methyl-D-erythritol 4-phosphate + CTP <=> 4-(Cytidine 5'-diphospho)-2-C-methyl-D-erythritol + Diphosphate (R05633, EC 2.7.7.60). Catalysed by 2-C-methyl-D-erythritol 4-phosphate cytidylyltransferase: ispD (Q8Z05_11565).
4) 4-(Cytidine 5'-diphospho)-2-C-methyl-D-erythritol <=> 2-Phospho-4-(cytidine 5'-diphospho)-2-C-methyl-D-erythritol. 4-(Cytidine 5'-diphospho)-2-C-methyl-D-erythritol + ATP <=> 2-Phospho-4-(cytidine 5'-diphospho)-2-C-methyl-D-erythritol + ADP (R05634, EC 2.7.1.148). Catalysed by 4-diphosphocytidyl-2-C-methyl-D-erythritol kinase: Q8Z05_13925.
5) 2-Phospho-4-(cytidine 5'-diphospho)-2-C-methyl-D-erythritol <=> 2-C-Methyl-D-erythritol 2,4-cyclodiphosphate. 2-Phospho-4-(cytidine 5'-diphospho)-2-C-methyl-D-erythritol <=> 2-C-Methyl-D-erythritol 2,4-cyclodiphosphate + CMP (R05637, EC 4.6.1.12). Catalysed by 2-C-methyl-D-erythritol 2,4-cyclodiphosphate synthase: ispF (Q8Z05_11570).
6) 2-C-Methyl-D-erythritol 2,4-cyclodiphosphate <=> 1-Hydroxy-2-methyl-2-butenyl 4-diphosphate. 2-C-Methyl-D-erythritol 2,4-cyclodiphosphate + 2 Reduced ferredoxin <=> 1-Hydroxy-2-methyl-2-butenyl 4-diphosphate + H2O + 2 Oxidized ferredoxin (R08689, EC 1.17.7.1). Catalysed by (E)-4-hydroxy-3-methylbut-2-enyl-diphosphate synthase: ispG (Q8Z05_14795). Alternatively: 1-Hydroxy-2-methyl-2-butenyl 4-diphosphate + H2O + Oxidized flavodoxin <=> 2-C-Methyl-D-erythritol 2,4-cyclodiphosphate + Reduced flavodoxin (R10859, EC 1.17.7.3). Catalysed by (E)-4-hydroxy-3-methylbut-2-enyl-diphosphate synthase: ispG.
7) 1-Hydroxy-2-methyl-2-butenyl 4-diphosphate <=> Isopentenyl diphosphate. 1-Hydroxy-2-methyl-2-butenyl 4-diphosphate + 2 Reduced ferredoxin + 2 H+ <=> Isopentenyl diphosphate + 2 Oxidized ferredoxin + H2O (R05884, EC 1.17.7.4). Catalysed by 4-hydroxy-3-methylbut-2-en-1-yl diphosphate reductase: Q8Z05_01015.
8) Isopentenyl diphosphate <=> Dimethylallyl diphosphate. Reaction R01123. No gene is listed for this step.

Lysine biosynthesis, DAP aminotransferase pathway, aspartate => lysine (module M00527, partly present):
1) L-Aspartate <=> 4-Phospho-L-aspartate. Reaction R00480 (Q8Z05_10760), as in step 1 of module M00018.
2) 4-Phospho-L-aspartate <=> L-Aspartate 4-semialdehyde. Reaction R02291 (asd), as in step 2 of module M00018.
3) L-Aspartate 4-semialdehyde <=> (2S,4S)-4-Hydroxy-2,3,4,5-tetrahydrodipicolinate. L-Aspartate 4-semialdehyde + Pyruvate <=> (2S,4S)-4-Hydroxy-2,3,4,5-tetrahydrodipicolinate + H2O (R10147, EC 4.3.3.7). Catalysed by 4-hydroxy-tetrahydrodipicolinate synthase: dapA (Q8Z05_15025).
4) (2S,4S)-4-Hydroxy-2,3,4,5-tetrahydrodipicolinate <=> 2,3,4,5-Tetrahydrodipicolinate. 2,3,4,5-Tetrahydrodipicolinate + NAD+ + H2O <=> (2S,4S)-4-Hydroxy-2,3,4,5-tetrahydrodipicolinate + NADH + H+ (R04198, EC 1.17.1.8). Catalysed by 4-hydroxy-tetrahydrodipicolinate reductase: dapB (Q8Z05_15005). Alternatively: 2,3,4,5-Tetrahydrodipicolinate + NADP+ + H2O <=> (2S,4S)-4-Hydroxy-2,3,4,5-tetrahydrodipicolinate + NADPH + H+ (R04199, EC 1.17.1.8). Catalysed by 4-hydroxy-tetrahydrodipicolinate reductase: dapB.
5) 2,3,4,5-Tetrahydrodipicolinate <=> LL-2,6-Diaminoheptanedioate. Reaction R07613. No gene is listed for this step.
6) LL-2,6-Diaminoheptanedioate <=> meso-2,6-Diaminoheptanedioate (R02735, EC 5.1.1.7). Catalysed by diaminopimelate epimerase: dapF (Q8Z05_15085).
7) meso-2,6-Diaminoheptanedioate <=> L-Lysine. meso-2,6-Diaminoheptanedioate <=> L-Lysine + CO2 (R00451, EC 4.1.1.20). Catalysed by diaminopimelate decarboxylase: lysA (Q8Z05_21295).

Menaquinone biosynthesis, chorismate (+ polyprenyl-PP) => menaquinol (module M00116, partly present):
1) Chorismate <=> Isochorismate (R01717, EC 5.4.4.2). Catalysed by menaquinone-specific isochorismate synthase: Q8Z05_02520.
2) Isochorismate <=> 2-Succinyl-5-enolpyruvyl-6-hydroxy-3-cyclohexene-1-carboxylate. Isochorismate + 2-Oxoglutarate <=> 2-Succinyl-5-enolpyruvyl-6-hydroxy-3-cyclohexene-1-carboxylate + CO2 (R08165, EC 2.2.1.9). Catalysed by 2-succinyl-5-enolpyruvyl-6-hydroxy-3-cyclohexene-1-carboxylate synthase: menD (Q8Z05_02545).
3) 2-Succinyl-5-enolpyruvyl-6-hydroxy-3-cyclohexene-1-carboxylate <=> (1R,6R)-6-Hydroxy-2-succinylcyclohexa-2,4-diene-1-carboxylate. Reaction R08166. No gene is listed for this step.
4) (1R,6R)-6-Hydroxy-2-succinylcyclohexa-2,4-diene-1-carboxylate <=> 2-Succinylbenzoate. 2-Succinylbenzoate + H2O <=> (1R,6R)-6-Hydroxy-2-succinylcyclohexa-2,4-diene-1-carboxylate (R04031, EC 4.2.1.113). Catalysed by o-succinylbenzoate synthase: Q8Z05_02615.
5) 2-Succinylbenzoate <=> 2-Succinylbenzoyl-CoA. ATP + 2-Succinylbenzoate + CoA <=> AMP + Diphosphate + 2-Succinylbenzoyl-CoA (R04030, EC 6.2.1.26). Catalysed by o-succinylbenzoate---CoA ligase: Q8Z05_03385.
6) 2-Succinylbenzoyl-CoA <=> 1,4-Dihydroxy-2-naphthoyl-CoA. 2-Succinylbenzoyl-CoA <=> 1,4-Dihydroxy-2-naphthoyl-CoA + H2O (R07263, EC 4.1.3.36). Catalysed by naphthoate synthase: Q8Z05_03380.
7) 1,4-Dihydroxy-2-naphthoyl-CoA <=> 1,4-Dihydroxy-2-naphthoate. Reaction R07262. No gene is listed for this step.
8) 1,4-Dihydroxy-2-naphthoate + all-trans-Polyprenyl diphosphate <=> Demethylmenaquinol. all-trans-Polyprenyl diphosphate + 1,4-Dihydroxy-2-naphthoate <=> Demethylmenaquinol + Diphosphate + CO2 (R10757, EC 2.5.1.74). Catalysed by 1,4-dihydroxy-2-naphthoate polyprenyltransferase: Q8Z05_03390.
9) Demethylmenaquinol <=> Menaquinol. Demethylmenaquinol + S-Adenosyl-L-methionine <=> Menaquinol + S-Adenosyl-L-homocysteine (R09736, EC 2.1.1.163). Catalysed by demethylmenaquinone methyltransferase / 2-methoxy-6-polyprenyl-1,4-benzoquinol methylase: Q8Z05_02515.

Tryptophan biosynthesis, chorismate => tryptophan (module M00023, partly present):
1) Chorismate <=> Anthranilate. Chorismate + Ammonia <=> Anthranilate + Pyruvate + H2O (R00985, EC 4.1.3.27). Catalysed by anthranilate synthase component I: Q8Z05_16225. Alternatively: Chorismate + L-Glutamine <=> Anthranilate + Pyruvate + L-Glutamate (R00986, EC 4.1.3.27). Catalysed by anthranilate synthase component I: Q8Z05_16225.
2) Anthranilate <=> N-(5-Phospho-D-ribosyl)anthranilate. N-(5-Phospho-D-ribosyl)anthranilate + Diphosphate <=> Anthranilate + 5-Phospho-alpha-D-ribose 1-diphosphate (R01073, EC 2.4.2.18). Catalysed by anthranilate phosphoribosyltransferase: trpD (Q8Z05_19130).
3) N-(5-Phospho-D-ribosyl)anthranilate <=> 1-(2-Carboxyphenylamino)-1-deoxy-D-ribulose 5-phosphate (R03509, EC 5.3.1.24). Catalysed by phosphoribosylanthranilate isomerase: Q8Z05_05785; phosphoribosyl isomerase A: priA.
4) 1-(2-Carboxyphenylamino)-1-deoxy-D-ribulose 5-phosphate <=> Indoleglycerol phosphate. 1-(2-Carboxyphenylamino)-1-deoxy-D-ribulose 5-phosphate <=> Indoleglycerol phosphate + CO2 + H2O (R03508, EC 4.1.1.48). Catalysed by indole-3-glycerol phosphate synthase: trpC (Q8Z05_16240).
5) Indoleglycerol phosphate <=> L-Tryptophan. L-Serine + Indoleglycerol phosphate <=> L-Tryptophan + D-Glyceraldehyde 3-phosphate + H2O (R02722, EC 4.2.1.20). Catalysed by tryptophan synthase alpha chain: trpA (Q8Z05_16250); tryptophan synthase beta chain: trpB (Q8Z05_16245).

Glyoxylate cycle (module M00012, partly present):
1) Acetyl-CoA + Oxaloacetate <=> Citrate. Citrate + CoA <=> Acetyl-CoA + H2O + Oxaloacetate (R00351, EC 2.3.3.1, 2.3.3.5). Catalysed by citrate synthase: Q8Z05_00925; 2-methylcitrate synthase: Q8Z05_15395.
2) Citrate <=> cis-Aconitate. Citrate <=> cis-Aconitate + H2O (R01325, EC 4.2.1.3). Catalysed by aconitate hydratase: acnA (Q8Z05_15995).
3) cis-Aconitate <=> Isocitrate. Isocitrate <=> cis-Aconitate + H2O (R01900, EC 4.2.1.3). Catalysed by aconitate hydratase: acnA.
4) Isocitrate <=> Glyoxylate. Isocitrate <=> Succinate + Glyoxylate (R00479, EC 4.1.3.1). Catalysed by isocitrate/methylisocitrate lyase: aceA (Q8Z05_10930).
5) Acetyl-CoA + Glyoxylate <=> (S)-Malate. (S)-Malate + CoA <=> Acetyl-CoA + H2O + Glyoxylate (R00472, EC 2.3.3.9). Catalysed by malate synthase: aceB (Q8Z05_04135), aceB (Q8Z05_10925).
6) (S)-Malate <=> Oxaloacetate. Reaction R00342. No gene is listed for this step.
